One subsystem of iGC535_Toluene (abzuniga22/gem3), a genome-scale metabolic model of Nitrosomonas europaea: 8 reactions and 11 genes.

- L-Serine -> Ammonium + Pyruvate in the cytosol. L-serine deaminase (EC 4.3.1.15, 4.3.1.17, 4.3.1.19), encoded by (ALW85_RS02015) or (ALW85_RS03660).
- H2O + O-Phospho-L-homoserine -> Phosphate + L-Threonine in the cytosol. Threonine synthase (EC 4.2.3.1), encoded by ALW85_RS12355.
- L-Threonine <-> Acetaldehyde + Glycine in the cytosol. Threonine aldolase (EC 4.1.2.48, 4.1.2.5), encoded by (ALW85_RS12300) or (ALW85_RS12335).
- Glycine + H+ + Lipoylprotein -> S Aminomethyldihydrolipoylprotein + CO2 in the cytosol. Glycine-cleavage complex (EC 1.4.4.2), encoded by (ALW85_RS03200) and (ALW85_RS03205).
- S Aminomethyldihydrolipoylprotein + 5,6,7,8-Tetrahydrofolate -> Dihydrolipolprotein + 5,10-Methylenetetrahydrofolate + Ammonium in the cytosol. Glycine cleavage complex (EC 2.1.2.10), encoded by (ALW85_RS03200) and (ALW85_RS03205).
- Dihydrolipolprotein + Nicotinamide adenine dinucleotide -> H+ + Lipoylprotein + Nicotinamide adenine dinucleotide - reduced in the cytosol. Glycine-cleavage complex (EC 1.8.1.4), encoded by (ALW85_RS03200) and (ALW85_RS03205).
- Glycine + Nicotinamide adenine dinucleotide + 5,6,7,8-Tetrahydrofolate -> CO2 + 5,10-Methylenetetrahydrofolate + Nicotinamide adenine dinucleotide - reduced + Ammonium in the cytosol. Glycine Cleavage System (EC 1.4.4.2, 1.8.1.4, 2.1.2.10), encoded by (ALW85_RS04040) or (ALW85_RS11260) or (ALW85_RS12095) or ((ALW85_RS03200) and (ALW85_RS03205)) or (ALW85_RS03210).
- L-Threonine -> 2-Oxobutanoate + Ammonium in the cytosol. L-threonine deaminase (EC 4.3.1.19), encoded by ALW85_RS03660.

Subsystem: Glycine, serine and threonine metabolism